EMBL GEMs Methylobacterium radiotolerans JCM 2831: Sulfur metabolism
Organism: Methylobacterium radiotolerans JCM 2831
3 reactions and 3 genes.
The model file names no subsystems; reactions are grouped by the subsystem or pathway that their identifiers have in BiGG, VMH, KEGG or MetaCyc, so a group may be only a fragment of its pathway.

reaction | equation | compartment | EC | gene rule | PMID
APSR: Adenosine 5'-phosphosulfate reductase; | Adenosine 5'-phosphosulfate + Reduced thioredoxin => AMP + 2 H+ + Sulfite + Oxidized thioredoxin | cytosol | 1.8.4.10 | MRAD2831_RS40825 | -
FDMOtau: FMNH2 dependent monooxygenase | Reduced FMN + O2 + Taurine => Aminoacetaldehyde + FMN + H+ + H2O + Sulfite | cytosol | - | ssuD | -
ALDD31: Aminoacetaldehyde oxidation | Aminoacetaldehyde + H2O + NAD+ => Glycine + 2 H+ + NADH | cytosol | - | adh | -

Genes: adh, MRAD2831_RS40825, ssuD